ecYeast9-isozyme (HanhanXioyoge/ECOMAP): Transport (part 28 of 37)
Organism: Saccharomyces cerevisiae S288C
5314 reactions and 664 genes.
The model file names no subsystems; reactions are grouped by the subsystem or pathway that their identifiers have in BiGG, VMH, KEGG or MetaCyc, so a group may be only a fragment of its pathway.

- H2O [mitochondrial membrane] + cardiolipin (1-16:0, 2-18:1, 3-16:0, 4-16:1) [mitochondrial membrane] + 0.0897947 prot_pool [cytoplasm] => H+ [mitochondrial membrane] + palmitate [mitochondrial membrane] + monolysocardiolipin (1-16:0, 2-18:1, 4-16:1) [mitochondrial membrane]. CL (1-16:0, 2-18:1, 3-16:0, 4-16:1) phospholipase (3-position), mitochondrial membrane (EC 3.5.1.-), encoded by CLD1.
- cardiolipin (1-16:0, 2-18:1, 3-16:0, 4-16:1) [mitochondrial membrane] => 1.37991 cardiolipin backbone [mitochondrial membrane] + 0.512858 C16:0 chain [cytoplasm] + 0.254413 C16:1 chain [cytoplasm] + 0.282467 C18:1 chain [cytoplasm]. cardiolipin (1-16:0, 2-18:1, 3-16:0, 4-16:1) [mitochondrial membrane] SLIME rxn, no gene assigned.
- CDP-diacylglycerol (1-16:1, 2-18:1) [mitochondrial membrane] + phosphatidylglycerol (1-16:0, 2-16:1) [mitochondrial membrane] + 4334.52 prot_pool [cytoplasm] => 2 H+ [mitochondrial membrane] + CMP [mitochondrial membrane] + cardiolipin (1-16:1, 2-18:1, 3-16:0, 4-16:1) [mitochondrial membrane]. CL synthase (1-16:1, 2-18:1, 3-16:0, 4-16:1), mitochondrial membrane (EC 2.7.8.41), encoded by CRD1.
- H2O [mitochondrial membrane] + phosphatidylglycerol (1-16:0, 2-16:1) [mitochondrial membrane] + 0.435241 prot_pool [cytoplasm] => 2 H+ [mitochondrial membrane] + glycerol 3-phosphate [mitochondrial membrane] + diglyceride (1-16:0, 2-16:1) [mitochondrial membrane]. PG phospholipase C (1-16:0, 2-16:1), mitochondrial membrane (EC 3.1.4.-), encoded by PGC1.
- CDP-diacylglycerol (1-16:1, 2-16:1) [mitochondrial membrane] + glycerol 3-phosphate [mitochondrial membrane] + 7.04772 prot_pool [cytoplasm] => CMP [mitochondrial membrane] + 3-(3-sn-phosphatidyl)-sn-glycerol 1-phosphate (1-16:1, 2-16:1) [mitochondrial membrane]. phosphatidylglycerolphosphate synthase (1-16:1, 2-16:1), mitochondrial membrane (EC 2.7.8.5), encoded by PGS1.
- 3-(3-sn-phosphatidyl)-sn-glycerol 1-phosphate (1-16:1, 2-16:1) [mitochondrial membrane] + H2O [mitochondrial membrane] + 0.242419 prot_pool [cytoplasm] => 2 H+ [mitochondrial membrane] + phosphate [mitochondrial membrane] + phosphatidylglycerol (1-16:1, 2-16:1) [mitochondrial membrane]. PGP phosphatase (1-16:1, 2-16:1), mitochondrial membrane (EC 3.1.3.27), encoded by GEP4.
- CDP-diacylglycerol (1-16:0, 2-16:1) [mitochondrial membrane] + phosphatidylglycerol (1-16:1, 2-16:1) [mitochondrial membrane] + 4334.52 prot_pool [cytoplasm] => 2 H+ [mitochondrial membrane] + CMP [mitochondrial membrane] + cardiolipin (1-16:0, 2-16:1, 3-16:1, 4-16:1) [mitochondrial membrane]. CL synthase (1-16:0, 2-16:1, 3-16:1, 4-16:1), mitochondrial membrane (EC 2.7.8.41), encoded by CRD1.
- CDP-diacylglycerol (1-16:1, 2-16:1) [mitochondrial membrane] + phosphatidylglycerol (1-16:1, 2-16:1) [mitochondrial membrane] + 4334.52 prot_pool [cytoplasm] => 2 H+ [mitochondrial membrane] + CMP [mitochondrial membrane] + cardiolipin (1-16:1, 2-16:1, 3-16:1, 4-16:1) [mitochondrial membrane]. CL synthase (1-16:1, 2-16:1, 3-16:1, 4-16:1), mitochondrial membrane (EC 2.7.8.41), encoded by CRD1.
- CDP-diacylglycerol (1-18:0, 2-16:1) [mitochondrial membrane] + phosphatidylglycerol (1-16:1, 2-16:1) [mitochondrial membrane] + 4334.52 prot_pool [cytoplasm] => 2 H+ [mitochondrial membrane] + CMP [mitochondrial membrane] + cardiolipin (1-18:0, 2-16:1, 3-16:1, 4-16:1) [mitochondrial membrane]. CL synthase (1-18:0, 2-16:1, 3-16:1, 4-16:1), mitochondrial membrane (EC 2.7.8.41), encoded by CRD1.
- CDP-diacylglycerol (1-18:1, 2-16:1) [mitochondrial membrane] + phosphatidylglycerol (1-16:1, 2-16:1) [mitochondrial membrane] + 4334.52 prot_pool [cytoplasm] => 2 H+ [mitochondrial membrane] + CMP [mitochondrial membrane] + cardiolipin (1-18:1, 2-16:1, 3-16:1, 4-16:1) [mitochondrial membrane]. CL synthase (1-18:1, 2-16:1, 3-16:1, 4-16:1), mitochondrial membrane (EC 2.7.8.41), encoded by CRD1.
- CDP-diacylglycerol (1-16:0, 2-18:1) [mitochondrial membrane] + phosphatidylglycerol (1-16:1, 2-16:1) [mitochondrial membrane] + 4334.52 prot_pool [cytoplasm] => 2 H+ [mitochondrial membrane] + CMP [mitochondrial membrane] + cardiolipin (1-16:0, 2-18:1, 3-16:1, 4-16:1) [mitochondrial membrane]. CL synthase (1-16:0, 2-18:1, 3-16:1, 4-16:1), mitochondrial membrane (EC 2.7.8.41), encoded by CRD1.
- CDP-diacylglycerol (1-16:1, 2-18:1) [mitochondrial membrane] + phosphatidylglycerol (1-16:1, 2-16:1) [mitochondrial membrane] + 4334.52 prot_pool [cytoplasm] => 2 H+ [mitochondrial membrane] + CMP [mitochondrial membrane] + cardiolipin (1-16:1, 2-18:1, 3-16:1, 4-16:1) [mitochondrial membrane]. CL synthase (1-16:1, 2-18:1, 3-16:1, 4-16:1), mitochondrial membrane (EC 2.7.8.41), encoded by CRD1.
- H2O [mitochondrial membrane] + phosphatidylglycerol (1-16:1, 2-16:1) [mitochondrial membrane] + 0.490344 prot_pool [cytoplasm] => 2 H+ [mitochondrial membrane] + glycerol 3-phosphate [mitochondrial membrane] + diglyceride (1-16:1, 2-16:1) [mitochondrial membrane]. PG phospholipase C (1-16:1, 2-16:1), mitochondrial membrane (EC 3.1.4.-), encoded by PGC1.
- CDP-diacylglycerol (1-18:0, 2-16:1) [mitochondrial membrane] + glycerol 3-phosphate [mitochondrial membrane] + 7.04772 prot_pool [cytoplasm] => CMP [mitochondrial membrane] + 3-(3-sn-phosphatidyl)-sn-glycerol 1-phosphate (1-18:0, 2-16:1) [mitochondrial membrane]. phosphatidylglycerolphosphate synthase (1-18:0, 2-16:1), mitochondrial membrane (EC 2.7.8.5), encoded by PGS1.
- 3-(3-sn-phosphatidyl)-sn-glycerol 1-phosphate (1-18:0, 2-16:1) [mitochondrial membrane] + H2O [mitochondrial membrane] + 0.242419 prot_pool [cytoplasm] => 2 H+ [mitochondrial membrane] + phosphate [mitochondrial membrane] + phosphatidylglycerol (1-18:0, 2-16:1) [mitochondrial membrane]. PGP phosphatase (1-18:0, 2-16:1), mitochondrial membrane (EC 3.1.3.27), encoded by GEP4.
- CDP-diacylglycerol (1-16:0, 2-16:1) [mitochondrial membrane] + phosphatidylglycerol (1-18:0, 2-16:1) [mitochondrial membrane] + 4334.52 prot_pool [cytoplasm] => 2 H+ [mitochondrial membrane] + CMP [mitochondrial membrane] + cardiolipin (1-16:0, 2-16:1, 3-18:0, 4-16:1) [mitochondrial membrane]. CL synthase (1-16:0, 2-16:1, 3-18:0, 4-16:1), mitochondrial membrane (EC 2.7.8.41), encoded by CRD1.
- H2O [mitochondrial membrane] + cardiolipin (1-16:0, 2-16:1, 3-18:0, 4-16:1) [mitochondrial membrane] + 11.6681 prot_pool [cytoplasm] => H+ [mitochondrial membrane] + palmitate [mitochondrial membrane] + monolysocardiolipin (2-16:1, 3-18:0, 4-16:1) [mitochondrial membrane]. CL (1-16:0, 2-16:1, 3-18:0, 4-16:1) phospholipase (1-position), mitochondrial membrane (EC 3.5.1.-), encoded by CLD1.
- H2O [mitochondrial membrane] + cardiolipin (1-16:0, 2-16:1, 3-18:0, 4-16:1) [mitochondrial membrane] + 11.6681 prot_pool [cytoplasm] => H+ [mitochondrial membrane] + stearate [mitochondrial membrane] + monolysocardiolipin (1-16:0, 2-16:1, 4-16:1) [mitochondrial membrane]. CL (1-16:0, 2-16:1, 3-18:0, 4-16:1) phospholipase (3-position), mitochondrial membrane (EC 3.5.1.-), encoded by CLD1.
- cardiolipin (1-16:0, 2-16:1, 3-18:0, 4-16:1) [mitochondrial membrane] => 1.37991 cardiolipin backbone [mitochondrial membrane] + 0.256429 C16:0 chain [cytoplasm] + 0.508826 C16:1 chain [cytoplasm] + 0.284483 C18:0 chain [cytoplasm]. cardiolipin (1-16:0, 2-16:1, 3-18:0, 4-16:1) [mitochondrial membrane] SLIME rxn, no gene assigned.
- CDP-diacylglycerol (1-16:1, 2-16:1) [mitochondrial membrane] + phosphatidylglycerol (1-18:0, 2-16:1) [mitochondrial membrane] + 4334.52 prot_pool [cytoplasm] => 2 H+ [mitochondrial membrane] + CMP [mitochondrial membrane] + cardiolipin (1-16:1, 2-16:1, 3-18:0, 4-16:1) [mitochondrial membrane]. CL synthase (1-16:1, 2-16:1, 3-18:0, 4-16:1), mitochondrial membrane (EC 2.7.8.41), encoded by CRD1.
- CDP-diacylglycerol (1-18:0, 2-16:1) [mitochondrial membrane] + phosphatidylglycerol (1-18:0, 2-16:1) [mitochondrial membrane] + 4334.52 prot_pool [cytoplasm] => 2 H+ [mitochondrial membrane] + CMP [mitochondrial membrane] + cardiolipin (1-18:0, 2-16:1, 3-18:0, 4-16:1) [mitochondrial membrane]. CL synthase (1-18:0, 2-16:1, 3-18:0, 4-16:1), mitochondrial membrane (EC 2.7.8.41), encoded by CRD1.
- H2O [mitochondrial membrane] + cardiolipin (1-18:0, 2-16:1, 3-18:0, 4-16:1) [mitochondrial membrane] + 0.0897947 prot_pool [cytoplasm] => H+ [mitochondrial membrane] + monolysocardiolipin (2-16:1, 3-18:0, 4-16:1) [mitochondrial membrane] + stearate [mitochondrial membrane]. CL (1-18:0, 2-16:1, 3-18:0, 4-16:1) phospholipase (1-position), mitochondrial membrane (EC 3.5.1.-), encoded by CLD1.
- H2O [mitochondrial membrane] + cardiolipin (1-18:0, 2-16:1, 3-18:0, 4-16:1) [mitochondrial membrane] + 0.0897947 prot_pool [cytoplasm] => H+ [mitochondrial membrane] + stearate [mitochondrial membrane] + monolysocardiolipin (1-18:0, 2-16:1, 4-16:1) [mitochondrial membrane]. CL (1-18:0, 2-16:1, 3-18:0, 4-16:1) phospholipase (3-position), mitochondrial membrane (EC 3.5.1.-), encoded by CLD1.
- cardiolipin (1-18:0, 2-16:1, 3-18:0, 4-16:1) [mitochondrial membrane] => 1.40796 cardiolipin backbone [mitochondrial membrane] + 0.508826 C16:1 chain [cytoplasm] + 0.568965 C18:0 chain [cytoplasm]. cardiolipin (1-18:0, 2-16:1, 3-18:0, 4-16:1) [mitochondrial membrane] SLIME rxn, no gene assigned.
- CDP-diacylglycerol (1-18:1, 2-16:1) [mitochondrial membrane] + phosphatidylglycerol (1-18:0, 2-16:1) [mitochondrial membrane] + 4334.52 prot_pool [cytoplasm] => 2 H+ [mitochondrial membrane] + CMP [mitochondrial membrane] + cardiolipin (1-18:1, 2-16:1, 3-18:0, 4-16:1) [mitochondrial membrane]. CL synthase (1-18:1, 2-16:1, 3-18:0, 4-16:1), mitochondrial membrane (EC 2.7.8.41), encoded by CRD1.
- CDP-diacylglycerol (1-16:0, 2-18:1) [mitochondrial membrane] + phosphatidylglycerol (1-18:0, 2-16:1) [mitochondrial membrane] + 4334.52 prot_pool [cytoplasm] => 2 H+ [mitochondrial membrane] + CMP [mitochondrial membrane] + cardiolipin (1-16:0, 2-18:1, 3-18:0, 4-16:1) [mitochondrial membrane]. CL synthase (1-16:0, 2-18:1, 3-18:0, 4-16:1), mitochondrial membrane (EC 2.7.8.41), encoded by CRD1.
- H2O [mitochondrial membrane] + cardiolipin (1-16:0, 2-18:1, 3-18:0, 4-16:1) [mitochondrial membrane] + 0.0897947 prot_pool [cytoplasm] => H+ [mitochondrial membrane] + palmitate [mitochondrial membrane] + monolysocardiolipin (2-18:1, 3-18:0, 4-16:1) [mitochondrial membrane]. CL (1-16:0, 2-18:1, 3-18:0, 4-16:1) phospholipase (1-position), mitochondrial membrane (EC 3.5.1.-), encoded by CLD1.
- H2O [mitochondrial membrane] + cardiolipin (1-16:0, 2-18:1, 3-18:0, 4-16:1) [mitochondrial membrane] + 0.0897947 prot_pool [cytoplasm] => H+ [mitochondrial membrane] + stearate [mitochondrial membrane] + monolysocardiolipin (1-16:0, 2-18:1, 4-16:1) [mitochondrial membrane]. CL (1-16:0, 2-18:1, 3-18:0, 4-16:1) phospholipase (3-position), mitochondrial membrane (EC 3.5.1.-), encoded by CLD1.
- cardiolipin (1-16:0, 2-18:1, 3-18:0, 4-16:1) [mitochondrial membrane] => 1.40796 cardiolipin backbone [mitochondrial membrane] + 0.256429 C16:0 chain [cytoplasm] + 0.254413 C16:1 chain [cytoplasm] + 0.284483 C18:0 chain [cytoplasm] + 0.282467 C18:1 chain [cytoplasm]. cardiolipin (1-16:0, 2-18:1, 3-18:0, 4-16:1) [mitochondrial membrane] SLIME rxn, no gene assigned.
- CDP-diacylglycerol (1-16:1, 2-18:1) [mitochondrial membrane] + phosphatidylglycerol (1-18:0, 2-16:1) [mitochondrial membrane] + 4334.52 prot_pool [cytoplasm] => 2 H+ [mitochondrial membrane] + CMP [mitochondrial membrane] + cardiolipin (1-16:1, 2-18:1, 3-18:0, 4-16:1) [mitochondrial membrane]. CL synthase (1-16:1, 2-18:1, 3-18:0, 4-16:1), mitochondrial membrane (EC 2.7.8.41), encoded by CRD1.
- H2O [mitochondrial membrane] + phosphatidylglycerol (1-18:0, 2-16:1) [mitochondrial membrane] + 4.05035 prot_pool [cytoplasm] => 2 H+ [mitochondrial membrane] + glycerol 3-phosphate [mitochondrial membrane] + diglyceride (1-18:0, 2-16:1) [mitochondrial membrane]. PG phospholipase C (1-18:0, 2-16:1), mitochondrial membrane (EC 3.1.4.-), encoded by PGC1.
- CDP-diacylglycerol (1-18:1, 2-16:1) [mitochondrial membrane] + glycerol 3-phosphate [mitochondrial membrane] + 7.04772 prot_pool [cytoplasm] => CMP [mitochondrial membrane] + 3-(3-sn-phosphatidyl)-sn-glycerol 1-phosphate (1-18:1, 2-16:1) [mitochondrial membrane]. phosphatidylglycerolphosphate synthase (1-18:1, 2-16:1), mitochondrial membrane (EC 2.7.8.5), encoded by PGS1.
- 3-(3-sn-phosphatidyl)-sn-glycerol 1-phosphate (1-18:1, 2-16:1) [mitochondrial membrane] + H2O [mitochondrial membrane] + 0.242419 prot_pool [cytoplasm] => 2 H+ [mitochondrial membrane] + phosphate [mitochondrial membrane] + phosphatidylglycerol (1-18:1, 2-16:1) [mitochondrial membrane]. PGP phosphatase (1-18:1, 2-16:1), mitochondrial membrane (EC 3.1.3.27), encoded by GEP4.
- CDP-diacylglycerol (1-16:0, 2-16:1) [mitochondrial membrane] + phosphatidylglycerol (1-18:1, 2-16:1) [mitochondrial membrane] + 4334.52 prot_pool [cytoplasm] => 2 H+ [mitochondrial membrane] + CMP [mitochondrial membrane] + cardiolipin (1-16:0, 2-16:1, 3-18:1, 4-16:1) [mitochondrial membrane]. CL synthase (1-16:0, 2-16:1, 3-18:1, 4-16:1), mitochondrial membrane (EC 2.7.8.41), encoded by CRD1.
- CDP-diacylglycerol (1-16:1, 2-16:1) [mitochondrial membrane] + phosphatidylglycerol (1-18:1, 2-16:1) [mitochondrial membrane] + 4334.52 prot_pool [cytoplasm] => 2 H+ [mitochondrial membrane] + CMP [mitochondrial membrane] + cardiolipin (1-16:1, 2-16:1, 3-18:1, 4-16:1) [mitochondrial membrane]. CL synthase (1-16:1, 2-16:1, 3-18:1, 4-16:1), mitochondrial membrane (EC 2.7.8.41), encoded by CRD1.
- CDP-diacylglycerol (1-18:0, 2-16:1) [mitochondrial membrane] + phosphatidylglycerol (1-18:1, 2-16:1) [mitochondrial membrane] + 4334.52 prot_pool [cytoplasm] => 2 H+ [mitochondrial membrane] + CMP [mitochondrial membrane] + cardiolipin (1-18:0, 2-16:1, 3-18:1, 4-16:1) [mitochondrial membrane]. CL synthase (1-18:0, 2-16:1, 3-18:1, 4-16:1), mitochondrial membrane (EC 2.7.8.41), encoded by CRD1.
- CDP-diacylglycerol (1-18:1, 2-16:1) [mitochondrial membrane] + phosphatidylglycerol (1-18:1, 2-16:1) [mitochondrial membrane] + 4334.52 prot_pool [cytoplasm] => 2 H+ [mitochondrial membrane] + CMP [mitochondrial membrane] + cardiolipin (1-18:1, 2-16:1, 3-18:1, 4-16:1) [mitochondrial membrane]. CL synthase (1-18:1, 2-16:1, 3-18:1, 4-16:1), mitochondrial membrane (EC 2.7.8.41), encoded by CRD1.
- CDP-diacylglycerol (1-16:0, 2-18:1) [mitochondrial membrane] + phosphatidylglycerol (1-18:1, 2-16:1) [mitochondrial membrane] + 4334.52 prot_pool [cytoplasm] => 2 H+ [mitochondrial membrane] + CMP [mitochondrial membrane] + cardiolipin (1-16:0, 2-18:1, 3-18:1, 4-16:1) [mitochondrial membrane]. CL synthase (1-16:0, 2-18:1, 3-18:1, 4-16:1), mitochondrial membrane (EC 2.7.8.41), encoded by CRD1.
- CDP-diacylglycerol (1-16:1, 2-18:1) [mitochondrial membrane] + phosphatidylglycerol (1-18:1, 2-16:1) [mitochondrial membrane] + 4334.52 prot_pool [cytoplasm] => 2 H+ [mitochondrial membrane] + CMP [mitochondrial membrane] + cardiolipin (1-16:1, 2-18:1, 3-18:1, 4-16:1) [mitochondrial membrane]. CL synthase (1-16:1, 2-18:1, 3-18:1, 4-16:1), mitochondrial membrane (EC 2.7.8.41), encoded by CRD1.
- H2O [mitochondrial membrane] + phosphatidylglycerol (1-18:1, 2-16:1) [mitochondrial membrane] + 3.33391 prot_pool [cytoplasm] => 2 H+ [mitochondrial membrane] + glycerol 3-phosphate [mitochondrial membrane] + diglyceride (1-18:1, 2-16:1) [mitochondrial membrane]. PG phospholipase C (1-18:1, 2-16:1), mitochondrial membrane (EC 3.1.4.-), encoded by PGC1.
- CDP-diacylglycerol (1-16:0, 2-18:1) [mitochondrial membrane] + glycerol 3-phosphate [mitochondrial membrane] + 7.04772 prot_pool [cytoplasm] => CMP [mitochondrial membrane] + 3-(3-sn-phosphatidyl)-sn-glycerol 1-phosphate (1-16:0, 2-18:1) [mitochondrial membrane]. phosphatidylglycerolphosphate synthase (1-16:0, 2-18:1), mitochondrial membrane (EC 2.7.8.5), encoded by PGS1.
- 3-(3-sn-phosphatidyl)-sn-glycerol 1-phosphate (1-16:0, 2-18:1) [mitochondrial membrane] + H2O [mitochondrial membrane] + 0.242419 prot_pool [cytoplasm] => 2 H+ [mitochondrial membrane] + phosphate [mitochondrial membrane] + phosphatidylglycerol (1-16:0, 2-18:1) [mitochondrial membrane]. PGP phosphatase (1-16:0, 2-18:1), mitochondrial membrane (EC 3.1.3.27), encoded by GEP4.
- CDP-diacylglycerol (1-16:0, 2-16:1) [mitochondrial membrane] + phosphatidylglycerol (1-16:0, 2-18:1) [mitochondrial membrane] + 4334.52 prot_pool [cytoplasm] => 2 H+ [mitochondrial membrane] + CMP [mitochondrial membrane] + cardiolipin (1-16:0, 2-16:1, 3-16:0, 4-18:1) [mitochondrial membrane]. CL synthase (1-16:0, 2-16:1, 3-16:0, 4-18:1), mitochondrial membrane (EC 2.7.8.41), encoded by CRD1.
- H2O [mitochondrial membrane] + cardiolipin (1-16:0, 2-16:1, 3-16:0, 4-18:1) [mitochondrial membrane] + 0.0897947 prot_pool [cytoplasm] => H+ [mitochondrial membrane] + palmitate [mitochondrial membrane] + monolysocardiolipin (2-16:1, 3-16:0, 4-18:1) [mitochondrial membrane]. CL (1-16:0, 2-16:1, 3-16:0, 4-18:1) phospholipase (1-position), mitochondrial membrane (EC 3.5.1.-), encoded by CLD1.
- H2O [mitochondrial membrane] + cardiolipin (1-16:0, 2-16:1, 3-16:0, 4-18:1) [mitochondrial membrane] + 0.0897947 prot_pool [cytoplasm] => H+ [mitochondrial membrane] + palmitate [mitochondrial membrane] + monolysocardiolipin (1-16:0, 2-16:1, 4-18:1) [mitochondrial membrane]. CL (1-16:0, 2-16:1, 3-16:0, 4-18:1) phospholipase (3-position), mitochondrial membrane (EC 3.5.1.-), encoded by CLD1.
- cardiolipin (1-16:0, 2-16:1, 3-16:0, 4-18:1) [mitochondrial membrane] => 1.37991 cardiolipin backbone [mitochondrial membrane] + 0.512858 C16:0 chain [cytoplasm] + 0.254413 C16:1 chain [cytoplasm] + 0.282467 C18:1 chain [cytoplasm]. cardiolipin (1-16:0, 2-16:1, 3-16:0, 4-18:1) [mitochondrial membrane] SLIME rxn, no gene assigned.
- CDP-diacylglycerol (1-16:1, 2-16:1) [mitochondrial membrane] + phosphatidylglycerol (1-16:0, 2-18:1) [mitochondrial membrane] + 4334.52 prot_pool [cytoplasm] => 2 H+ [mitochondrial membrane] + CMP [mitochondrial membrane] + cardiolipin (1-16:1, 2-16:1, 3-16:0, 4-18:1) [mitochondrial membrane]. CL synthase (1-16:1, 2-16:1, 3-16:0, 4-18:1), mitochondrial membrane (EC 2.7.8.41), encoded by CRD1.
- CDP-diacylglycerol (1-18:0, 2-16:1) [mitochondrial membrane] + phosphatidylglycerol (1-16:0, 2-18:1) [mitochondrial membrane] + 4334.52 prot_pool [cytoplasm] => 2 H+ [mitochondrial membrane] + CMP [mitochondrial membrane] + cardiolipin (1-18:0, 2-16:1, 3-16:0, 4-18:1) [mitochondrial membrane]. CL synthase (1-18:0, 2-16:1, 3-16:0, 4-18:1), mitochondrial membrane (EC 2.7.8.41), encoded by CRD1.
- H2O [mitochondrial membrane] + cardiolipin (1-18:0, 2-16:1, 3-16:0, 4-18:1) [mitochondrial membrane] + 0.0897947 prot_pool [cytoplasm] => H+ [mitochondrial membrane] + monolysocardiolipin (2-16:1, 3-16:0, 4-18:1) [mitochondrial membrane] + stearate [mitochondrial membrane]. CL (1-18:0, 2-16:1, 3-16:0, 4-18:1) phospholipase (1-position), mitochondrial membrane (EC 3.5.1.-), encoded by CLD1.
- H2O [mitochondrial membrane] + cardiolipin (1-18:0, 2-16:1, 3-16:0, 4-18:1) [mitochondrial membrane] + 0.0897947 prot_pool [cytoplasm] => H+ [mitochondrial membrane] + palmitate [mitochondrial membrane] + monolysocardiolipin (1-18:0, 2-16:1, 4-18:1) [mitochondrial membrane]. CL (1-18:0, 2-16:1, 3-16:0, 4-18:1) phospholipase (3-position), mitochondrial membrane (EC 3.5.1.-), encoded by CLD1.
- cardiolipin (1-18:0, 2-16:1, 3-16:0, 4-18:1) [mitochondrial membrane] => 1.40796 cardiolipin backbone [mitochondrial membrane] + 0.256429 C16:0 chain [cytoplasm] + 0.254413 C16:1 chain [cytoplasm] + 0.284483 C18:0 chain [cytoplasm] + 0.282467 C18:1 chain [cytoplasm]. cardiolipin (1-18:0, 2-16:1, 3-16:0, 4-18:1) [mitochondrial membrane] SLIME rxn, no gene assigned.
- CDP-diacylglycerol (1-18:1, 2-16:1) [mitochondrial membrane] + phosphatidylglycerol (1-16:0, 2-18:1) [mitochondrial membrane] + 4334.52 prot_pool [cytoplasm] => 2 H+ [mitochondrial membrane] + CMP [mitochondrial membrane] + cardiolipin (1-18:1, 2-16:1, 3-16:0, 4-18:1) [mitochondrial membrane]. CL synthase (1-18:1, 2-16:1, 3-16:0, 4-18:1), mitochondrial membrane (EC 2.7.8.41), encoded by CRD1.
- CDP-diacylglycerol (1-16:0, 2-18:1) [mitochondrial membrane] + phosphatidylglycerol (1-16:0, 2-18:1) [mitochondrial membrane] + 4334.52 prot_pool [cytoplasm] => 2 H+ [mitochondrial membrane] + CMP [mitochondrial membrane] + cardiolipin (1-16:0, 2-18:1, 3-16:0, 4-18:1) [mitochondrial membrane]. CL synthase (1-16:0, 2-18:1, 3-16:0, 4-18:1), mitochondrial membrane (EC 2.7.8.41), encoded by CRD1.
- H2O [mitochondrial membrane] + cardiolipin (1-16:0, 2-18:1, 3-16:0, 4-18:1) [mitochondrial membrane] + 0.0897947 prot_pool [cytoplasm] => H+ [mitochondrial membrane] + palmitate [mitochondrial membrane] + monolysocardiolipin (2-18:1, 3-16:0, 4-18:1) [mitochondrial membrane]. CL (1-16:0, 2-18:1, 3-16:0, 4-18:1) phospholipase (1-position), mitochondrial membrane (EC 3.5.1.-), encoded by CLD1.
- H2O [mitochondrial membrane] + cardiolipin (1-16:0, 2-18:1, 3-16:0, 4-18:1) [mitochondrial membrane] + 0.0897947 prot_pool [cytoplasm] => H+ [mitochondrial membrane] + palmitate [mitochondrial membrane] + monolysocardiolipin (1-16:0, 2-18:1, 4-18:1) [mitochondrial membrane]. CL (1-16:0, 2-18:1, 3-16:0, 4-18:1) phospholipase (3-position), mitochondrial membrane (EC 3.5.1.-), encoded by CLD1.
- cardiolipin (1-16:0, 2-18:1, 3-16:0, 4-18:1) [mitochondrial membrane] => 1.40796 cardiolipin backbone [mitochondrial membrane] + 0.512858 C16:0 chain [cytoplasm] + 0.564934 C18:1 chain [cytoplasm]. cardiolipin (1-16:0, 2-18:1, 3-16:0, 4-18:1) [mitochondrial membrane] SLIME rxn, no gene assigned.
- CDP-diacylglycerol (1-16:1, 2-18:1) [mitochondrial membrane] + phosphatidylglycerol (1-16:0, 2-18:1) [mitochondrial membrane] + 4334.52 prot_pool [cytoplasm] => 2 H+ [mitochondrial membrane] + CMP [mitochondrial membrane] + cardiolipin (1-16:1, 2-18:1, 3-16:0, 4-18:1) [mitochondrial membrane]. CL synthase (1-16:1, 2-18:1, 3-16:0, 4-18:1), mitochondrial membrane (EC 2.7.8.41), encoded by CRD1.
- H2O [mitochondrial membrane] + phosphatidylglycerol (1-16:0, 2-18:1) [mitochondrial membrane] + 2.89467 prot_pool [cytoplasm] => 2 H+ [mitochondrial membrane] + glycerol 3-phosphate [mitochondrial membrane] + diglyceride (1-16:0, 2-18:1) [mitochondrial membrane]. PG phospholipase C (1-16:0, 2-18:1), mitochondrial membrane (EC 3.1.4.-), encoded by PGC1.
- glycerol 3-phosphate [mitochondrial membrane] => glycerol 3-phosphate [mitochondrion]. glycerol 3-phosphate transport, mitochondrion-mitochondrial membrane (reversible), no gene assigned.
- FAD [mitochondrion] + glycerol 3-phosphate [mitochondrion] + H+ [mitochondrion] + 0.603846 prot_pool [cytoplasm] => dihydroxyacetone phosphate [mitochondrion] + FADH2 [mitochondrion]. glycerol-3-phosphate dehydrogenase (fad) (EC 1.1.5.3), encoded by GUT2.
- dihydroxyacetone phosphate [mitochondrion] + H+ [mitochondrion] + NADH [mitochondrion] + 0.12149 prot_pool [cytoplasm] => glycerol 3-phosphate [mitochondrion] + NAD [mitochondrion]. glycerol-3-phosphate dehydrogenase (NAD) (EC 1.1.1.8), encoded by GPD2.
- glycerol 3-phosphate [mitochondrion] => glycerol 3-phosphate [cytoplasm]. glycerol-3-phosphate shuttle (reversible), no gene assigned.
- glycerol 3-phosphate [cytoplasm] => glycerol 3-phosphate [mitochondrion]. glycerol-3-phosphate shuttle, no gene assigned.
- glycerol 3-phosphate [mitochondrion] => glycerol 3-phosphate [mitochondrial membrane]. glycerol 3-phosphate transport, mitochondrion-mitochondrial membrane, no gene assigned.
- glycerol 3-phosphate [cytoplasm] => glycerol 3-phosphate [endoplasmic reticulum membrane]. glycerol 3-phosphate transport, cytoplasm-ER membrane, no gene assigned.
- glycerol 3-phosphate [endoplasmic reticulum membrane] => glycerol 3-phosphate [cytoplasm]. glycerol 3-phosphate transport, cytoplasm-ER membrane (reversible), no gene assigned.
- glycerol 3-phosphate [cytoplasm] => glycerol 3-phosphate [lipid particle]. glycerol 3-phosphate transport, cytoplasm-lipid particle, no gene assigned.
- glycerol 3-phosphate [lipid particle] => glycerol 3-phosphate [cytoplasm]. glycerol 3-phosphate transport, cytoplasm-lipid particle (reversible), no gene assigned.
- dihydroxyacetone phosphate [mitochondrion] => dihydroxyacetone phosphate [cytoplasm]. dihydroxyacetone phosphate transport, no gene assigned.
- dihydroxyacetone phosphate [cytoplasm] => dihydroxyacetone phosphate [mitochondrion]. dihydroxyacetone phosphate transport (reversible), no gene assigned.
- dihydroxyacetone phosphate [cytoplasm] => dihydroxyacetone phosphate [endoplasmic reticulum membrane]. dihydroxyacetone phosphate transport, cytoplasm-ER membrane, no gene assigned.
- dihydroxyacetone phosphate [endoplasmic reticulum membrane] => dihydroxyacetone phosphate [cytoplasm]. dihydroxyacetone phosphate transport, cytoplasm-ER membrane (reversible), no gene assigned.
- dihydroxyacetone phosphate [cytoplasm] => dihydroxyacetone phosphate [lipid particle]. dihydroxyacetone phosphate transport, cytoplasm-lipid particle, no gene assigned.
- dihydroxyacetone phosphate [lipid particle] => dihydroxyacetone phosphate [cytoplasm]. dihydroxyacetone phosphate transport, cytoplasm-lipid particle (reversible), no gene assigned.
- phosphatidylglycerol (1-16:0, 2-18:1) [mitochondrial membrane] => 0.749019 phosphatidylglycerol backbone [mitochondrial membrane] + 0.256429 C16:0 chain [cytoplasm] + 0.282467 C18:1 chain [cytoplasm]. phosphatidylglycerol (1-16:0, 2-18:1) [mitochondrial membrane] SLIME rxn, no gene assigned.
- phosphatidylglycerol backbone [mitochondrial membrane] => phosphatidylglycerol backbone [cytoplasm]. phosphatidylglycerol transport, no gene assigned.
- phosphatidylglycerol (1-18:1, 2-16:1) [mitochondrial membrane] => 0.747003 phosphatidylglycerol backbone [mitochondrial membrane] + 0.254413 C16:1 chain [cytoplasm] + 0.282467 C18:1 chain [cytoplasm]. phosphatidylglycerol (1-18:1, 2-16:1) [mitochondrial membrane] SLIME rxn, no gene assigned.
- phosphatidylglycerol (1-18:0, 2-16:1) [mitochondrial membrane] => 0.749019 phosphatidylglycerol backbone [mitochondrial membrane] + 0.254413 C16:1 chain [cytoplasm] + 0.284483 C18:0 chain [cytoplasm]. phosphatidylglycerol (1-18:0, 2-16:1) [mitochondrial membrane] SLIME rxn, no gene assigned.
- phosphatidylglycerol (1-16:1, 2-16:1) [mitochondrial membrane] => 0.71895 phosphatidylglycerol backbone [mitochondrial membrane] + 0.508826 C16:1 chain [cytoplasm]. phosphatidylglycerol (1-16:1, 2-16:1) [mitochondrial membrane] SLIME rxn, no gene assigned.
- phosphatidylglycerol (1-16:0, 2-16:1) [mitochondrial membrane] => 0.720965 phosphatidylglycerol backbone [mitochondrial membrane] + 0.256429 C16:0 chain [cytoplasm] + 0.254413 C16:1 chain [cytoplasm]. phosphatidylglycerol (1-16:0, 2-16:1) [mitochondrial membrane] SLIME rxn, no gene assigned.
- phosphatidylglycerol (1-16:1, 2-18:1) [mitochondrial membrane] => 0.747003 phosphatidylglycerol backbone [mitochondrial membrane] + 0.254413 C16:1 chain [cytoplasm] + 0.282467 C18:1 chain [cytoplasm]. phosphatidylglycerol (1-16:1, 2-18:1) [mitochondrial membrane] SLIME rxn, no gene assigned.
- phosphatidate (1-16:1, 2-16:1) [mitochondrial membrane] => phosphatidate (1-16:1, 2-16:1) [endoplasmic reticulum membrane]. phosphatidate (1-16:1, 2-16:1) transport, ER membrane-mitochondrial membrane (reversible), no gene assigned.
- CDP-diacylglycerol (1-16:1, 2-16:1) [endoplasmic reticulum membrane] + L-serine [endoplasmic reticulum membrane] + 0.0263291 prot_pool [cytoplasm] => 2 H+ [endoplasmic reticulum membrane] + CMP [endoplasmic reticulum membrane] + phosphatidyl-L-serine (1-16:1, 2-16:1) [endoplasmic reticulum membrane]. PS synthase (1-16:1, 2-16:1), ER membrane (EC 2.7.8.8), encoded by CHO1.
- phosphatidyl-L-serine (1-16:1, 2-16:1) [endoplasmic reticulum membrane] => phosphatidyl-L-serine (1-16:1, 2-16:1) [mitochondrial membrane]. phosphatidyl-L-serine (1-16:1, 2-16:1) transport, ER membrane-mitochondrial membrane, no gene assigned.
- phosphatidyl-L-serine (1-16:1, 2-16:1) [mitochondrial membrane] + 0.042875 prot_pool [cytoplasm] => carbon dioxide [mitochondrial membrane] + phosphatidylethanolamine (1-16:1, 2-16:1) [mitochondrial membrane]. PS decarboxylase (1-16:1, 2-16:1), mitochondrial membrane (EC 4.1.1.65), encoded by PSD1.
- phosphatidyl-L-serine (1-16:1, 2-16:1) [mitochondrial membrane] => phosphatidyl-L-serine (1-16:1, 2-16:1) [endoplasmic reticulum membrane]. phosphatidyl-L-serine (1-16:1, 2-16:1) transport, ER membrane-mitochondrial membrane (reversible), no gene assigned.
- phosphatidyl-L-serine (1-16:1, 2-16:1) [endoplasmic reticulum membrane] + 0.116308 prot_pool [cytoplasm] => phosphatidyl-L-serine (1-16:1, 2-16:1) [Golgi membrane]. phosphatidyl-L-serine (1-16:1, 2-16:1) transport, ER membrane-Golgi membrane, encoded by NEO1.
- phosphatidyl-L-serine (1-16:1, 2-16:1) [Golgi membrane] + 0.0985341 prot_pool [cytoplasm] => carbon dioxide [Golgi membrane] + phosphatidylethanolamine (1-16:1, 2-16:1) [Golgi membrane]. PS decarboxylase (1-16:1, 2-16:1), Golgi membrane (EC 4.1.1.65), encoded by PSD2.
- phosphatidyl-L-serine (1-16:1, 2-16:1) [Golgi membrane] + 0.116308 prot_pool [cytoplasm] => phosphatidyl-L-serine (1-16:1, 2-16:1) [endoplasmic reticulum membrane]. phosphatidyl-L-serine (1-16:1, 2-16:1) transport, ER membrane-Golgi membrane (reversible), encoded by NEO1.
- phosphatidyl-L-serine (1-16:1, 2-16:1) [endoplasmic reticulum membrane] + 0.168202 prot_pool [cytoplasm] => phosphatidyl-L-serine (1-16:1, 2-16:1) [Golgi membrane]. phosphatidyl-L-serine (1-16:1, 2-16:1) transport, ER membrane-Golgi membrane, encoded by DNF3.
- phosphatidyl-L-serine (1-16:1, 2-16:1) [Golgi membrane] + 0.168202 prot_pool [cytoplasm] => phosphatidyl-L-serine (1-16:1, 2-16:1) [endoplasmic reticulum membrane]. phosphatidyl-L-serine (1-16:1, 2-16:1) transport, ER membrane-Golgi membrane (reversible), encoded by DNF3.
- phosphatidyl-L-serine (1-16:1, 2-16:1) [endoplasmic reticulum membrane] => phosphatidyl-L-serine (1-16:1, 2-16:1) [vacuolar membrane]. phosphatidyl-L-serine (1-16:1, 2-16:1) transport, ER membrane-vacuolar membrane, no gene assigned.
- phosphatidyl-L-serine (1-16:1, 2-16:1) [vacuolar membrane] + 0.0985341 prot_pool [cytoplasm] => carbon dioxide [vacuolar membrane] + phosphatidylethanolamine (1-16:1, 2-16:1) [vacuolar membrane]. PS decarboxylase (1-16:1, 2-16:1), vacuolar membrane (EC 4.1.1.65), encoded by PSD2.
- phosphatidyl-L-serine (1-16:1, 2-16:1) [vacuolar membrane] => phosphatidyl-L-serine (1-16:1, 2-16:1) [endoplasmic reticulum membrane]. phosphatidyl-L-serine (1-16:1, 2-16:1) transport, ER membrane-vacuolar membrane (reversible), no gene assigned.
- phosphatidyl-L-serine (1-16:1, 2-16:1) [endoplasmic reticulum membrane] + 0.116308 prot_pool [cytoplasm] => phosphatidyl-L-serine (1-16:1, 2-16:1) [cell envelope]. phosphatidyl-L-serine (1-16:1, 2-16:1) transport, ER membrane-cell envelope, encoded by NEO1.
- H2O [cell envelope] + phosphatidyl-L-serine (1-16:1, 2-16:1) [cell envelope] + 0.0197454 prot_pool [cytoplasm] => H+ [cell envelope] + palmitoleate [cell envelope] + 1-acylglycerophosphoserine (16:1) [cell envelope]. PS phospholipase B (1-16:1, 2-16:1), cell envelope (EC 3.1.1.5), encoded by PLB2.
- H2O [cell envelope] + phosphatidyl-L-serine (1-16:1, 2-16:1) [cell envelope] + 0.0196465 prot_pool [cytoplasm] => H+ [cell envelope] + palmitoleate [cell envelope] + 1-acylglycerophosphoserine (16:1) [cell envelope]. PS phospholipase B (1-16:1, 2-16:1), cell envelope (EC 3.1.1.5), encoded by PLB3.
- phosphatidyl-L-serine (1-16:1, 2-16:1) [cell envelope] + 0.116308 prot_pool [cytoplasm] => phosphatidyl-L-serine (1-16:1, 2-16:1) [endoplasmic reticulum membrane]. phosphatidyl-L-serine (1-16:1, 2-16:1) transport, ER membrane-cell envelope (reversible), encoded by NEO1.
- phosphatidyl-L-serine (1-16:1, 2-16:1) [endoplasmic reticulum membrane] => 0.731948 phosphatidyl-L-serine backbone [endoplasmic reticulum membrane] + 0.508826 C16:1 chain [cytoplasm]. phosphatidyl-L-serine (1-16:1, 2-16:1) [endoplasmic reticulum membrane] SLIME rxn, no gene assigned.
- CDP-diacylglycerol (1-16:1, 2-16:1) [endoplasmic reticulum membrane] + myo-inositol [endoplasmic reticulum membrane] + 15.2108 prot_pool [cytoplasm] => 2 H+ [endoplasmic reticulum membrane] + CMP [endoplasmic reticulum membrane] + 1-phosphatidyl-1D-myo-inositol (1-16:1, 2-16:1) [endoplasmic reticulum membrane]. PI synthase (1-16:1, 2-16:1), ER membrane (EC 2.7.8.11), encoded by PIS1.
- 1-phosphatidyl-1D-myo-inositol (1-16:1, 2-16:1) [endoplasmic reticulum membrane] => 1-phosphatidyl-1D-myo-inositol (1-16:1, 2-16:1) [cytoplasm]. 1-phosphatidyl-1D-myo-inositol (1-16:1, 2-16:1) transport, cytoplasm-ER membrane (reversible), no gene assigned.
- 1-phosphatidyl-1D-myo-inositol (1-16:1, 2-16:1) [cytoplasm] => 1-phosphatidyl-1D-myo-inositol (1-16:1, 2-16:1) [endoplasmic reticulum membrane]. 1-phosphatidyl-1D-myo-inositol (1-16:1, 2-16:1) transport, cytoplasm-ER membrane, no gene assigned.
- 1-phosphatidyl-1D-myo-inositol (1-16:1, 2-16:1) [endoplasmic reticulum membrane] => 1-phosphatidyl-1D-myo-inositol (1-16:1, 2-16:1) [Golgi membrane]. 1-phosphatidyl-1D-myo-inositol (1-16:1, 2-16:1) transport, ER membrane-Golgi membrane, no gene assigned.
- H+ [Golgi membrane] + ATP [Golgi membrane] + 1-phosphatidyl-1D-myo-inositol (1-16:1, 2-16:1) [Golgi membrane] + 14.2333 prot_pool [cytoplasm] => ADP [Golgi membrane] + 1-phosphatidyl-1D-myo-inositol 4-phosphate (1-16:1, 2-16:1) [Golgi membrane]. phosphatidylinositol 4-kinase (1-16:1, 2-16:1), Golgi membrane (EC 2.7.1.67), encoded by FRQ1 and PIK1.
- H2O [Golgi membrane] + 1-phosphatidyl-1D-myo-inositol 4-phosphate (1-16:1, 2-16:1) [Golgi membrane] + 0.0237178 prot_pool [cytoplasm] => phosphate [Golgi membrane] + 2 H+ [Golgi membrane] + 1-phosphatidyl-1D-myo-inositol (1-16:1, 2-16:1) [Golgi membrane]. PI 4-P phosphatase (1-16:1, 2-16:1), Golgi membrane (EC 3.1.3.-), encoded by SAC1.
- ceramide-4 (C24) [Golgi] + 1-phosphatidyl-1D-myo-inositol (1-16:1, 2-16:1) [Golgi membrane] + 33.431 prot_pool [cytoplasm] => inositol-P-ceramide D (C24) [Golgi] + diglyceride (1-16:1, 2-16:1) [Golgi membrane]. IPC synthase (PI (1-16:1, 2-16:1) ceramide-4 (C24)) (EC 2.-.-.-), encoded by KEI1 and AUR1.
- ceramide-4 (C26) [Golgi] + 1-phosphatidyl-1D-myo-inositol (1-16:1, 2-16:1) [Golgi membrane] + 34.7253 prot_pool [cytoplasm] => inositol-P-ceramide D (C26) [Golgi] + diglyceride (1-16:1, 2-16:1) [Golgi membrane]. IPC synthase (PI (1-16:1, 2-16:1) ceramide-4 (C26)) (EC 2.-.-.-), encoded by KEI1 and AUR1.
- 1-phosphatidyl-1D-myo-inositol (1-16:1, 2-16:1) [Golgi membrane] => 1-phosphatidyl-1D-myo-inositol (1-16:1, 2-16:1) [endoplasmic reticulum membrane]. 1-phosphatidyl-1D-myo-inositol (1-16:1, 2-16:1) transport, ER membrane-Golgi membrane (reversible), no gene assigned.
- 1-phosphatidyl-1D-myo-inositol (1-16:1, 2-16:1) [endoplasmic reticulum membrane] => 1-phosphatidyl-1D-myo-inositol (1-16:1, 2-16:1) [vacuolar membrane]. 1-phosphatidyl-1D-myo-inositol (1-16:1, 2-16:1) transport, ER membrane-vacuolar membrane, no gene assigned.
- H+ [vacuolar membrane] + ATP [vacuolar membrane] + 1-phosphatidyl-1D-myo-inositol (1-16:1, 2-16:1) [vacuolar membrane] + 7.04142 prot_pool [cytoplasm] => ADP [vacuolar membrane] + 1-phosphatidyl-1D-myo-inositol 4-phosphate (1-16:1, 2-16:1) [vacuolar membrane]. phosphatidylinositol 4-kinase (1-16:1, 2-16:1), vacuolar membrane (EC 2.7.1.67), encoded by LSB6.
- H+ [vacuolar membrane] + ATP [vacuolar membrane] + 1-phosphatidyl-1D-myo-inositol (1-16:1, 2-16:1) [vacuolar membrane] + 464050 prot_pool [cytoplasm] => ADP [vacuolar membrane] + 1-phosphatidyl-1D-myo-inositol 3-phosphate (1-16:1, 2-16:1) [vacuolar membrane]. phosphatidylinositol 3-kinase (1-16:1, 2-16:1), vacuolar membrane (EC 2.7.1.137, 2.7.11.1), encoded by VPS15 and VPS34.
- H+ [vacuolar membrane] + ATP [vacuolar membrane] + 1-phosphatidyl-1D-myo-inositol 3-phosphate (1-16:1, 2-16:1) [vacuolar membrane] + 0.308214 prot_pool [cytoplasm] => ADP [vacuolar membrane] + 1-phosphatidyl-1D-myo-inositol 3,5-bisphosphate (1-16:1, 2-16:1) [vacuolar membrane]. PI 3-P 5-kinase (1-16:1, 2-16:1), vacuolar membrane (EC 2.7.1.150), encoded by FAB1.
- H2O [vacuolar membrane] + 1-phosphatidyl-1D-myo-inositol 3,5-bisphosphate (1-16:1, 2-16:1) [vacuolar membrane] + 0.214146 prot_pool [cytoplasm] => phosphate [vacuolar membrane] + 2 H+ [vacuolar membrane] + 1-phosphatidyl-1D-myo-inositol 3-phosphate (1-16:1, 2-16:1) [vacuolar membrane]. PI 3,5-P2 phosphatase (1-16:1, 2-16:1), vacuolar membrane (EC 3.1.3.-), encoded by FAB1 and FIG4 and ATG18 and VAC7 and VAC14.
- 1-phosphatidyl-1D-myo-inositol 3-phosphate (1-16:1, 2-16:1) [vacuolar membrane] => 1-phosphatidyl-1D-myo-inositol 3-phosphate (1-16:1, 2-16:1) [endoplasmic reticulum membrane]. 1-phosphatidyl-1D-myo-inositol 3-phosphate (1-16:1, 2-16:1) transport, vacuolar membrane-ER membrane, no gene assigned.
- H2O [endoplasmic reticulum membrane] + 1-phosphatidyl-1D-myo-inositol 3-phosphate (1-16:1, 2-16:1) [endoplasmic reticulum membrane] + 0.0237178 prot_pool [cytoplasm] => 2 H+ [endoplasmic reticulum membrane] + phosphate [endoplasmic reticulum membrane] + 1-phosphatidyl-1D-myo-inositol (1-16:1, 2-16:1) [endoplasmic reticulum membrane]. PI 3-P phosphatase (1-16:1, 2-16:1), ER membrane (EC 3.1.3.-), encoded by SAC1.
- 1-phosphatidyl-1D-myo-inositol (1-16:1, 2-16:1) [endoplasmic reticulum membrane] => 1-phosphatidyl-1D-myo-inositol (1-16:1, 2-16:1) [cell envelope]. 1-phosphatidyl-1D-myo-inositol (1-16:1, 2-16:1) transport, ER membrane-cell envelope, no gene assigned.
- H+ [cell envelope] + ATP [cell envelope] + 1-phosphatidyl-1D-myo-inositol (1-16:1, 2-16:1) [cell envelope] + 7.04142 prot_pool [cytoplasm] => ADP [cell envelope] + 1-phosphatidyl-1D-myo-inositol 4-phosphate (1-16:1, 2-16:1) [cell envelope]. phosphatidylinositol 4-kinase (1-16:1, 2-16:1), cell envelope (EC 2.7.1.67), encoded by LSB6.